Reactions with no subsystem in an organism or community that the file does not name
Subsystem of ModelinRefCondition_sqdg183_6_9_12_c (bgoli/cbmpy-dev), a genome-scale metabolic model of an organism or community that the file does not name. It holds 47 reactions.

- 0.13211 Digalactosyl-diacylglycerol(n-C16) + 0.009757 Digalactosyl-diacylglycerol(n-C16_1) + 0.00226 Digalactosyl-diacylglycerol(n-C18_0) + 0.002953 Digalactosyl-diacylglycerol(n-C18_1) + 0.002953 Digalactosyl-diacylglycerol(n-C18_1) + 0.033727 Digalactosyl-diacylglycerol(n-C18_2) + 0.073361 Digalactosyl-diacylglycerol(n-C18_3) + 0.000963 Digalactosyl-diacylglycerol(n-C18_3) + 0.00398 Digalactosyl-diacylglycerol(n-C18_4) + 0.192938 1,2-Diacyl-3-beta-D-galactosyl-sn-glycerol (n-C16) + 0.01123 1,2-Diacyl-3-beta-D-galactosyl-sn-glycerol (n-C16_1) + 0.000497 1,2-Diacyl-3-beta-D-galactosyl-sn-glycerol (n-C18_0) + 0.004602 1,2-Diacyl-3-beta-D-galactosyl-sn-glycerol (n-C18_1) + 0.004602 1,2-Diacyl-3-beta-D-galactosyl-sn-glycerol (n-C18_1) + 0.061434 1,2-Diacyl-3-beta-D-galactosyl-sn-glycerol (n-C18_2) + 0.091587 1,2-Diacyl-3-beta-D-galactosyl-sn-glycerol (n-C18_3) + 0.00046 1,2-Diacyl-3-beta-D-galactosyl-sn-glycerol (n-C18_3) + 0.002761 1,2-Diacyl-3-beta-D-galactosyl-sn-glycerol (n-C18_4) + 0.05087 Phosphatidylglycerol (dihexadecanoyl, n-C16_0) + 0.000867 Phosphatidylglycerol (dihexadec-9-enoyl, n-C16_1) + 0.001744 Phosphatidylglycerol (dioctadecanoyl, n-C18_0) + 0.003246 Phosphatidylglycerol (dioctadec-9-enoyl, n-C18_1) + 0.003246 Phosphatidylglycerol (dioctadec-enoyl, n-C18_1) + 0.032967 Phosphatidylglycerol (dioctadec-9-12-dienoyl, n-C18_2) + 6e-06 Phosphatidylglycerol (dioctadec-6-9-12-trienoyl, n-C18_3) + 0.008236 Phosphatidylglycerol (dioctadec-9-12-15-trienoyl, n-C18_3) + 6e-06 Phosphatidylglycerol (dioctadec-6-9-12-15-tetraenoyl, n-C18_4) + 0.151958 Sulfoquinovosyldiacylglycerol (n-C16_0) + 0.017555 Sulfoquinovosyldiacylglycerol (n-C16_1) + 0.003336 Sulfoquinovosyldiacylglycerol (n-C18_0) + 0.01952 Sulfoquinovosyldiacylglycerol (n-C18_1) + 0.01952 Sulfoquinovosyldiacylglycerol (n-C18_1) + 0.051887 Sulfoquinovosyldiacylglycerol (n-C18_2) + 0.001606 Sulfoquinovosyldiacylglycerol (n-C18_3) + 0.002224 Sulfoquinovosyldiacylglycerol (n-C18_3) + 6e-06 Sulfoquinovosyldiacylglycerol (n-C18_4) → Biomass Lipid in the cytosol. BiomassLipid, no gene assigned.
- 4.60008 Biomass Protein [cytosol] + 0.100827 Biomass DNA [cytosol] + 0.530238 Biomass RNA [cytosol] + 0.025228 Biomass Peptidoglycan [periplasm] + 0.025228 Biomass LPS [cytosol] + 0.157195 Biomass Lipid [cytosol] + 0.0684302 Biomass Soluble Pool [cytosol] + 0.232742 Biomass Ion [cytosol] + 0.0109472 Biomass Pigment [cytosol] + 16.8801 ATP [cytosol] + 12.28 H2O [cytosol] → 16.8801 ADP [cytosol] + 16.8801 H+ [cytosol] + 16.8725 Phosphate [cytosol]. BiomassMixo, no gene assigned.
- 4.60008 Biomass Protein [cytosol] + 0.100827 Biomass DNA [cytosol] + 0.530238 Biomass RNA [cytosol] + 0.025228 Biomass Peptidoglycan [periplasm] + 0.025228 Biomass LPS [cytosol] + 0.157195 Biomass Lipid [cytosol] + 0.0684302 Biomass Soluble Pool [cytosol] + 0.232742 Biomass Ion [cytosol] + 0.0109472 Biomass Pigment [cytosol] + 17.7001 ATP [cytosol] + 13.1 H2O [cytosol] → 17.7001 ADP [cytosol] + 17.7001 H+ [cytosol] + 17.6925 Phosphate [cytosol]. BiomassHetero, no gene assigned.
- 4.60008 Biomass Protein [cytosol] + 0.100827 Biomass DNA [cytosol] + 0.530238 Biomass RNA [cytosol] + 0.025228 Biomass Peptidoglycan [periplasm] + 0.025228 Biomass LPS [cytosol] + 0.157195 Biomass Lipid [cytosol] + 0.0684302 Biomass Soluble Pool [cytosol] + 0.232742 Biomass Ion [cytosol] + 0.0109472 Biomass Pigment [cytosol] + 0.21031 Biomass Glycogen [cytosol] + 31.8401 ATP [cytosol] + 27.24 H2O [cytosol] → 31.8401 ADP [cytosol] + 31.8401 H+ [cytosol] + 31.8325 Phosphate [cytosol]. BiomassAuto, no gene assigned.
- Glycogen → Biomass Glycogen in the cytosol. BiomassGlycogen, no gene assigned.
- S-Adenosyl-L-methionine + DNA → H+ + S-Adenosyl-L-homocysteine + DNA 5-methylcytosine in the cytosol. DNA (cytosine-5-)-methyltransferase, no gene assigned.
- H+ + NADH + Hydroxypyruvate → NAD+ + (R)-Glycerate in the cytosol. hydroxypyruvate reductase (NADH), no gene assigned.
- NAD+ + H2O + Acetaldehyde ⇌ 2 H+ + NADH + Acetate in the cytosol. aldehyde dehydrogenase (acetaldehyde, NAD), no gene assigned.
- L-Glutamate + N2-Acetyl-L-ornithine ⇌ N-Acetyl-L-glutamate + Ornithine in the cytosol. ornithine transacetylase reversible, no gene assigned.
- dTDPglucose ⇌ dTDPgalactose in the cytosol. MNXR6118, no gene assigned.
- CTP + D-Glucose 1-phosphate + H+ → CDPglucose + Diphosphate in the cytosol. MNXR33817, no gene assigned.
- H+ + NADPH + (S)-2-Acetolactate → NADP+ + (R)-2,3-Dihydroxy-3-methylbutanoate in the cytosol. acetohydroxy acid isomeroreductase, no gene assigned.
- ATP + Acetyl-CoA + Bicarbonate ⇌ ADP + H+ + Malonyl-CoA + Phosphate in the cytosol. acetyl-CoA carboxylase, reversible reaction, no gene assigned.
- 0.309673 Chlorophyll a + 0.0032588 5-Methyltetrahydrofolate + 0.000782257 Undecaprenyl diphosphate + 0.0985574 Spermidine + 0.0240303 Phylloquinone + 0.00143602 Succinyl-CoA + 0.00326318 5,10-Methylenetetrahydrofolate + 0.0032588 Reduced glutathione + 0.0032588 Heme O + 0.0032588 Heme A + 0.00326362 Protoheme + 0.00326318 FAD + 0.0032588 S-Adenosyl-L-methionine + 0.000652738 NADH + 0.0261098 NAD+ + 0.0048955 NADPH + 0.00163188 NADP+ + 0.00407715 Acetyl-CoA + 0.000456918 Malonyl-CoA + 0.00244775 CoA + 0.00326362 Riboflavin + 0.0032588 Adenosylcobalamin + 0.486189 Putrescine + 0.0032588 10-Formyltetrahydrofolate + 0.00326362 5,6,7,8-Tetrahydrofolate + 0.0032588 chorismate → Biomass Soluble Pool in the cytosol. BiomassSolubleP, no gene assigned.
- 2 Acetyl-CoA → Acetoacetyl-CoA + CoA in the cytosol. B-ketotiolase, no gene assigned.
- ATP + Thiamin monophosphate ⇌ ADP + Thiamine diphosphate in the cytosol. thiamine-phosphate kinase, no gene assigned.
- 5-Guanidino-2-oxopentanoate → 4-Guanidinobutanal + CO2 in the cytosol. MNXR7081, no gene assigned.
- 1-(5-Phosphoribosyl)-5-[(5-phosphoribosylamino)methylideneamino]imidazole-4-carboxamide → 5-[(5-phospho-1-deoxyribulos-1-ylamino)methylideneamino]-1-(5-phosphoribosyl)imidazole-4-carboxamide in the cytosol. 1-(5-phosphoribosyl)-5-[(5-phosphoribosylamino)methylideneamino)imidazole-4-carboxamide isomerase (irreversible), no gene assigned.
- 2 H+ + 2 Reduced ferredoxin + Oxidized thioredoxin → 2 Oxidized ferredoxin + Reduced thioredoxin in the cytosol. ferredoxin_thioredoxin reductase (EC 1.8.7.2), no gene assigned.
- R-Acetoin + NADPH + H+ ⇌ NADP+ + butane-2,3-diol in the cytosol. 23BDD, no gene assigned.
- H+ + NADPH + (S)-2-Aceto-2-hydroxybutanoate → NADP+ + (R)-2,3-Dihydroxy-3-methylpentanoate in the cytosol. ketol-acid reductoisomerase (2-Aceto-2-hydroxybutanoate), no gene assigned.
- 5,10-Methenyltetrahydrofolate + N1-(5-Phospho-D-ribosyl)glycinamide + H2O → 2 H+ + 5,6,7,8-Tetrahydrofolate + N2-Formyl-N1-(5-phospho-D-ribosyl)glycinamide in the cytosol. MNXR15637, no gene assigned.
- H2O + L-Glutamate + H+ + 2,3,4,5-Tetrahydrodipicolinate → LL-2,6-Diaminoheptanedioate + 2-Oxoglutarate in the cytosol. MNXR33992, no gene assigned.
- Citrate ⇌ H2O + cis-Aconitate in the cytosol. ACONT1, no gene assigned.
- cis-Aconitate + H2O ⇌ Isocitrate in the cytosol. ACONT2, no gene assigned.
- H+ + NADPH + 3-Dehydroshikimate → NADP+ + Shikimate in the cytosol. shikimate dehydrogenase, no gene assigned.
- NAD+ + Glycolate → H+ + NADH + Glyoxylate in the cytosol. Glycolate oxidase (nadh), no gene assigned.
- L-Alanine + Glyoxylate ⇌ Pyruvate + Glycine in the cytosol. serine-glyoxilate aminotransferase(2), no gene assigned.
- 0.0849442 L-Alanine + 0.050423 L-Arginine + 0.0405602 L-Asparagine + 0.050323 L-Aspartate + 0.00996374 L-Cysteine + 0.0556556 L-Glutamine + 0.0605881 L-Glutamate + 0.0738726 Glycine + 0.018619 L-Histidine + 0.0628011 L-Isoleucine + 0.114131 L-Leucine + 0.0418688 L-Lysine + 0.0196255 L-Methionine + 0.040158 L-Phenylalanine + 0.0513274 L-Proline + 0.0580707 L-Serine + 0.0549512 L-Threonine + 0.0154991 L-Tryptophan + 0.0291865 L-Tyrosine + 0.0674315 L-Valine + 4.32 ATP + 4.32 H2O → 4.32 ADP + 4.32 Phosphate + 4.32 H+ + Biomass Protein in the cytosol. BiomassProtein, no gene assigned.
- H+ + NADH + Pyruvate + Ammonium → NAD+ + H2O + L-Alanine in the cytosol. L-alanine dehydrogenase, no gene assigned.
- acyl carrier protein + Acetyl-CoA ⇌ CoA + Acetyl-ACP in the cytosol. Acetyl-CoA ACP transacylase, no gene assigned.
- D-Glucose 6-phosphate ⇌ D-Fructose 6-phosphate in the cytosol. Glucose-6-phosphate isomerase (2), no gene assigned.
- H+ + NADPH + Protochlorophyllide → NADP+ + Chlorophyllide a in the cytosol. protochlorophyllide oxidoreductase, no gene assigned.
- 0.726986 potassium + 0.0488094 Ammonium + 0.0325395 magnesium + 0.0193863 Calcium + 0.0292857 Fe2+ + 0.0292857 Fe3+ + 0.0129242 Cu2+ + 0.0130144 Mn2+ + 0.0130157 Molybdate + 0.0130157 Co2+ + 0.0129242 Zinc + 0.0162712 Sulfate + 0.0162712 Phosphate + 0.0162712 Sodium → Biomass Ion in the cytosol. BiomassIon, no gene assigned.
- O2 + (S)-Dihydroorotate ⇌ Hydrogen peroxide + Orotate in the cytosol. dihydoorotic acid dehydrogenase, no gene assigned.
- ATP + L-Threonine → ADP + H+ + L-Threonine O-3-phosphate in the cytosol. threonine-phosphate synthase, no gene assigned.
- Phosphoenolpyruvate + Shikimate 5-phosphate → Phosphate + 5-O-(1-Carboxyvinyl)-3-phosphoshikimate in the cytosol. 3-phosphoshikimate 1-carboxyvinyltransferase, irreversible, no gene assigned.
- 0.260952 dATP + 0.23825 dCTP + 0.238944 dGTP + 0.261854 dTTP + 3.36 ATP + 3.36 H2O → 3.36 ADP + 3.36 Phosphate + 3.36 H+ + Diphosphate + Biomass DNA in the cytosol. BiomassDNA, no gene assigned.
- H2O + L-Arginine → Ammonium + L-Citrulline in the cytosol. L-Arginine deiminase, no gene assigned.
- 2.66686 ATP + 0.259035 UTP + 0.234046 CTP + 0.250058 GTP + 2.41 H2O → 2.41 ADP + 2.41 Phosphate + 2.41 H+ + Diphosphate + Biomass RNA in the cytosol. BiomassRNA, no gene assigned.
- Hydrogen sulfide + O Acetyl L homoserine → H+ + Acetate + L-Homocysteine in the cytosol. O-Acetyl-L-homoserine acetate-lyase (adding methanethiol), no gene assigned.
- Lipid A Disaccharide → Biomass LPS in the cytosol. BiomassLPS, no gene assigned.
- NAD+ + 3-Hydroxy-2-methylpropanoate → H+ + NADH + (S)-Methylmalonate semialdehyde in the cytosol. 3-hydroxyisobutyrate dehydrogenase, no gene assigned.
- 0.147453 gamma-Carotene + 0.31261 beta-Carotene + 0.265419 Zeaxanthin + 0.230031 Echinenone + 0.00132253 gamma-Tocopherol + 0.0240463 alpha-Tocopherol + 0.0204399 delta-Tocopherol + 0.00132253 beta-Tocopherol → Biomass Pigment in the cytosol. BiomassPigment, no gene assigned.
- ATP + dAMP ⇌ ADP + dADP in the cytosol. deoxyadenylate kinase, no gene assigned.
- NAD+ + Phosphate + Glyceraldehyde 3-phosphate → H+ + NADH + 3-Phospho-D-glyceroyl phosphate in the cytosol. glyceraldehyde-3-phosphate dehydrogenase, no gene assigned.
- ATP + CO2 + 7,8-Diaminononanoate ⇌ ADP + 3 H+ + Phosphate + Dethiobiotin in the cytosol. dethiobiotin synthase, no gene assigned.